Glutamate metabolism in Escherichia coli 2864350
Subsystem of AGORA2 Escherichia coli 2864350, a genome-scale metabolic model of Escherichia coli 2864350, version 2.01. It holds 13 reactions and 29 genes.

1. D-Glutamate hydro-lyase (cyclizing)
   D-Glutamate ⇌ 5-Oxo-D-proline + H2O  (cytosol)
   Genes: EC2864350_RS15875

2. glutamate racemase, EC 5.1.1.3
   D-Glutamate ⇌ L-glutamate  (cytosol)
   Genes: 1116025.3.4641.peg

3. 4-aminobutyrate transaminase, EC 2.6.1.19
   4-Aminobutanoate + 2-Oxoglutarate ⇌ L-glutamate + Succinic semialdehyde  (cytosol)
   Genes: EC2864350_RS09380 or EC2864350_RS16020

4. L-Alanine Transaminase, EC 2.6.1.2
   2-Oxoglutarate + L-alanine ⇌ L-glutamate + Pyruvate  (cytosol)
   Genes: 1116025.3.2796.peg

5. ATP:L-glutamate 1-phosphotransferase
   ATP + L-glutamate + H+ ⇌ ADP + L-Glutamyl 1-phosphate  (cytosol)
   Genes: EC2864350_RS17585 or WP_000111269.1

6. Glutamine Synthetase, EC 6.3.1.2
   ATP + L-glutamate + Ammonium → ADP + L-glutamine + H+ + phosphate  (cytosol)
   Genes: 1116025.3.4480_18.peg

7. glutaminase, EC 1.4.1.13, 1.4.7.1, 3.5.1.2, 3.5.1.38, 4.3.3.6, 6.3.4.2, 6.3.5.2, 6.3.5.4, 6.3.5.5
   L-glutamine + H2O → L-glutamate + Ammonium  (cytosol)
   Genes: 1116025.3.2019.peg or 1116025.3.941.peg

8. Glutamate Decarboxylase, EC 4.1.1.15
   L-glutamate + H+ → 4-Aminobutanoate + CO2  (cytosol)
   Genes: (WP_001402613.1 or EC2864350_RS10195 or EC2864350_RS20865 or WP_001402605.1 or WP_000574782.1 or WP_001402246.1 or EC2864350_RS10190 or EC2864350_RS20860) or (WP_001295380.1 or WP_000978647.1)

9. glutamate dehydrogenase (NADP), EC 1.4.1.4
   L-glutamate + H2O + NADP+ ⇌ 2-Oxoglutarate + H+ + NADPH + Ammonium  (cytosol)
   Genes: 1116025.3.2243_8.peg

10. L-Glutamate:NADP+ oxidoreductase (transaminating), EC 1.4.1.13
   2 L-glutamate + NADP+ ⇌ 2-Oxoglutarate + L-glutamine + H+ + NADPH  (cytosol)
   Genes: (EC2864350_RS19355 or EC2864350_RS15935) and EC2864350_RS19350

11. glutamate synthase (NADH2), EC 1.4.1.13
   2-Oxoglutarate + L-glutamine + H+ + NADH → 2 L-glutamate + NAD+  (cytosol)
   Genes: 1116025.3.2969_2.peg or 1116025.3.3417_2.peg or 1116025.3.3807_1.peg or 1116025.3.3808_2.peg

12. 1-pyrroline-5-carboxylate dehydrogenase, EC 1.5.1.12
   1-Pyrroline-5-carboxylate + 2 H2O + NAD+ → L-glutamate + H+ + NADH  (cytosol)
   Genes: EC2864350_RS07710

13. 1-pyrroline-5-carboxylate dehydrogenase, EC 1.5.1.12
   L-Glutamate 5-semialdehyde + H2O + NAD+ → L-glutamate + 2 H+ + NADH  (cytosol)
   Genes: EC2864350_RS07710